Peptidoglycan biosynthesis in Lactiplantibacillus plantarum
Subsystem of Lactobacillus plantarum strain 10CH (Tjmoutinho/Lactobacillus), a genome-scale metabolic model of Lactiplantibacillus plantarum. It holds 7 reactions and 5 genes.
The model file names no subsystems; reactions are grouped by the subsystem or pathway that their identifiers have in BiGG, VMH, KEGG or MetaCyc, so a group may be only a fragment of its pathway.

1. UDP-N-acetylmuramoyl-L-alanyl-D-glutamate:L-lysine gamma-ligase (ADP-forming), EC 6.3.2.7
   ATP + L-Lysine + UDP-N-acetylmuramoyl-L-alanyl-D-glutamate <=> ADP + Phosphate + H+ + UDP-N-acetylmuramoyl-L-alanyl-D-glutamyl-L-lysine  (cytosol)
   Genes: 1590_._385_._peg_._2911

2. Undecaprenyl-diphosphate phosphohydrolase, EC 3.6.1.27
   H2O + Bactoprenyl diphosphate => Phosphate + 2 H+ + Undecaprenylphosphate  (cytosol)
   Genes: 1590_._385_._peg_._1807

3. UDPMurAc(oyl-L-Ala-D-gamma-Glu-L-Lys-D-Ala-D-Ala):undecaprenyl-phosphate phospho-N-acetylmuramoyl-pentapeptide-transferase, EC 2.7.8.13
   Undecaprenylphosphate + UDPMurAc(oyl-L-Ala-D-gamma-Glu-L-Lys-D-Ala-D-Ala) <=> UMP + MurAc(oyl-L-Ala-D-gamma-Glu-L-Lys-D-Ala-D-Ala)-diphospho- undecaprenol  (cytosol)
   Genes: 1590_._385_._peg_._2743

4. UDP-N-acetylmuramoyl-L-alanyl-gamma-D-glutamyl-meso-2,6-diaminopimeloyl-D-alanyl-D-alanine:undecaprenyl-phosphate phospho-N-acetylmuramoyl-pentapeptide-transferase, EC 2.7.8.13
   Undecaprenylphosphate + UDP-N-acetylmuramoyl-L-alanyl-D-glutamyl-6-carboxy-L-lysyl-D-alanyl- D-alanine <=> UMP + Undecaprenyl-diphospho-N-acetylmuramoyl-L-alanyl-D-glutamyl-meso-2-6-diaminopimeloyl-D-alanyl-D-alanine  (cytosol)
   Genes: 1590_._385_._peg_._2743

5. UDP-N-acetyl-D-glucosamine:undecaprenyl-diphospho-N-acetylmuramoyl-L-alanyl-gamma-D-glutamyl-meso-2,6-diaminopimeloyl-D-alanyl-D-alanine 4-beta-N-acetylglucosaminlytransferase, EC 2.4.1.227
   UDP-N-acetylglucosamine + Undecaprenyl-diphospho-N-acetylmuramoyl-L-alanyl-D-glutamyl-meso-2-6-diaminopimeloyl-D-alanyl-D-alanine <=> UDP + Undecaprenyl-diphospho-N-acetylmuramoyl--N-acetylglucosamine-L-ala-D-glu-meso-2-6-diaminopimeloyl-D-ala-D-ala  (cytosol)
   Genes: 1590_._385_._peg_._2741

6. UDP-N-acetyl-D-glucosamine:N-acetyl-alpha-D-muramyl(oyl-L-Ala-gamma-D-Glu-L-Lys-D-Ala-D-Ala)-diphosphoundecaprenol 4-beta-N-acetylglucosaminlytransferase, EC 2.4.1.227
   UDP-N-acetylglucosamine + MurAc(oyl-L-Ala-D-gamma-Glu-L-Lys-D-Ala-D-Ala)-diphospho- undecaprenol <=> UDP + Undecaprenyl-diphospho-N-acetylmuramoyl-(N-acetylglucosamine)-L-alanyl-gamma-D-glutamyl-L-lysyl-D-alanyl-D-alanine  (cytosol)
   Genes: 1590_._385_._peg_._2741

7. Undecaprenyl-diphospho-N-acetylmuramoyl-(N-acetylglucosamine)-L-alanyl-gamma-D-glutamyl-L-lysyl-D-alanyl-D-alanine:ammonia ligase (ADP-forming), EC 6.3.5.-
   ATP + NH3 + Undecaprenyl-diphospho-N-acetylmuramoyl-(N-acetylglucosamine)-L-alanyl-gamma-D-glutamyl-L-lysyl-D-alanyl-D-alanine => ADP + Phosphate + H+ + Undecaprenyl-diphospho-N-acetylmuramoyl-(N-acetylglucosamine)-L-alanyl-D-isoglutaminyl-L-lysyl-D-alanyl-D-alanine  (cytosol)
   Genes: 1590_._385_._peg_._2921